ReBMGlu (HelgeMonsson/MasterThesis): Lipopolysaccharide Biosynthesis / Recycling
Organism: Escherichia coli str. K-12 substr. MG1655
72 reactions and 59 genes.
The model file names no subsystems; reactions are grouped by the subsystem or pathway that their identifiers have in BiGG, VMH, KEGG or MetaCyc, so a group may be only a fragment of its pathway.

- 3-hydroxybenzoyl-CoA + H2O => 3-Hydroxybenzoate + Coenzyme A in the cytosol. 3-hydroxybenzoyl-CoA thioesterase, encoded by entH [b0597].
- Undecaprenyl-diphospho N-acetylglucosamine-N-acetylmannosaminuronate-N-acetamido-4,6-dideoxy-D-galactose [cytosol] => Undecaprenyl-diphospho N-acetylglucosamine-N-acetylmannosaminuronate-N-acetamido-4,6-dideoxy-D-galactose [periplasm]. Enterobacterial common antigen transferase (flippase, cytoplasm to periplasm), encoded by wzxE [b3792].
- 2 Undecaprenyl-diphospho N-acetylglucosamine-N-acetylmannosaminuronate-N-acetamido-4,6-dideoxy-D-galactose => (enterobacterial common antigen)x2 undecaprenyl-diphosphate + H+ + Undecaprenyl diphosphate in the periplasm. Enterobacterial common antigen polymerase (periplasm), encoded by wzzE [b3785] and wzyE [b3793].
- (enterobacterial common antigen)x2 undecaprenyl-diphosphate + Undecaprenyl-diphospho N-acetylglucosamine-N-acetylmannosaminuronate-N-acetamido-4,6-dideoxy-D-galactose => (enterobacterial common antigen)x3 undecaprenyl-diphosphate + H+ + Undecaprenyl diphosphate in the periplasm. Enterobacterial common antigen polymerase (periplasm), encoded by wzzE [b3785] and wzyE [b3793].
- (enterobacterial common antigen)x3 undecaprenyl-diphosphate + Undecaprenyl-diphospho N-acetylglucosamine-N-acetylmannosaminuronate-N-acetamido-4,6-dideoxy-D-galactose => (enterobacterial common antigen)x4 undecaprenyl-diphosphate + H+ + Undecaprenyl diphosphate in the periplasm. Enterobacterial common antigen polymerase (periplasm), encoded by wzzE [b3785] and wzyE [b3793].
- Core oligosaccharide lipid A + (enterobacterial common antigen)x4 undecaprenyl-diphosphate => (enterobacterial common antigen)x4 core oligosaccharide lipid A + H+ + Undecaprenyl diphosphate in the periplasm. Enterobacterial common antigen (x4) O-antigen ligase (periplasm), encoded by waaL [b3622].
- ATP [cytosol] + (enterobacterial common antigen)x4 core oligosaccharide lipid A [periplasm] + H2O [cytosol] => ADP [cytosol] + (enterobacterial common antigen)x4 core oligosaccharide lipid A [extracellular space] + H+ [cytosol] + Phosphate [cytosol]. Enterobacterial common antigen (x4) core oligosaccharide lipid A transport via ABC system (periplasm to extracellular), encoded by lptG [b4262] and lptF [b4261] and lptC [b3199] and lptB [b3201] and lptA [b3200] and lptD [b0054] and lptE [b0641].
- Core oligosaccharide lipid A + Undecaprenyl diphosphate => Core oligosaccharide lipid A diphosphate + Undecaprenyl phosphate in the periplasm. Lipid A core kinase (periplasm), encoded by lpxT [b2174].
- ATP [cytosol] + Core oligosaccharide lipid A diphosphate [periplasm] + H2O [cytosol] => ADP [cytosol] + Core oligosaccharide lipid A diphosphate [extracellular space] + H+ [cytosol] + Phosphate [cytosol]. Core oligosaccharide lipid A diphosphate transport via ABC system (periplasm to extracellular), encoded by lptG [b4262] and lptF [b4261] and lptC [b3199] and lptB [b3201] and lptA [b3200] and lptD [b0054] and lptE [b0641].
- Undecaprenyl phosphate [periplasm] => Undecaprenyl phosphate [cytosol]. Undecaprenyl phosphate transport (cytoplasm to periplasm), no gene assigned.
- Undecaprenyl phosphate + Uridine 5''-diphospho-{beta}-4-deoxy-4-formamido-L-arabinose => Undecaprenyl phosphate-4-amino-4-formyl-L-arabinose + UDP in the cytosol. Undecaprenyl phosphate-L-Ara4FN transferase, encoded by arnC [b2254].
- H2O + Undecaprenyl phosphate-4-amino-4-formyl-L-arabinose => Formate + Undecaprenyl phosphate-4-amino-4-deoxy-L-arabinose in the cytosol. Undecaprenyl phosphate-L-Ara4FN formylase, encoded by arnD [b2256].
- Undecaprenyl phosphate-4-amino-4-deoxy-L-arabinose [cytosol] => Undecaprenyl phosphate-4-amino-4-deoxy-L-arabinose [periplasm]. Transport (cytoplasm to periplasm), encoded by arnF [b2258] and arnE [b4544].
- Core oligosaccharide lipid A + Undecaprenyl phosphate-4-amino-4-deoxy-L-arabinose => 4-Amino-4-deoxy-L-arabinose modified core oligosaccharide lipid A + Undecaprenyl phosphate in the periplasm. 4-amino-4-deoxy-L-arabinotransferase (LPS lipid A modification, periplasmic face of membrane)), encoded by arnT [b2257].
- 4-Amino-4-deoxy-L-arabinose modified core oligosaccharide lipid A [periplasm] + ATP [cytosol] + H2O [cytosol] => 4-Amino-4-deoxy-L-arabinose modified core oligosaccharide lipid A [extracellular space] + ADP [cytosol] + H+ [cytosol] + Phosphate [cytosol]. Arabinose modified core oligosaccharide lipid A transport via ABC system (periplasm to extracellular), encoded by lptG [b4262] and lptF [b4261] and lptC [b3199] and lptB [b3201] and lptA [b3200] and lptD [b0054] and lptE [b0641].
- ATP [cytosol] + H2O [cytosol] + KDO(2)-lipid IV(A) [periplasm] => ADP [cytosol] + H+ [cytosol] + KDO(2)-lipid IV(A) [extracellular space] + Phosphate [cytosol]. KDO(2)-lipid IV A transport via ABC system (periplasm to extracellular), encoded by lptG [b4262] and lptF [b4261] and lptC [b3199] and lptB [b3201] and lptA [b3200] and lptD [b0054] and lptE [b0641].
- D-Arabinose 5-phosphate + H2O + Phosphoenolpyruvate => 3-Deoxy-D-manno-octulosonate 8-phosphate + Phosphate in the cytosol. 3-deoxy -D-manno-octulosonic -acid 8-phosphate synthase (EC 2.5.1.55), encoded by kdsA [b1215].
- H2O + 3-Deoxy-D-manno-octulosonate 8-phosphate => 3-Deoxy-D-manno-2-octulosonate + Phosphate in the cytosol. 3-deoxy-manno-octulosonate-8-phosphatase (EC 3.1.3.45), encoded by kdsC [b3198].
- CTP + 3-Deoxy-D-manno-2-octulosonate => CMP-3-deoxy-D-manno-octulosonate + Diphosphate in the cytosol. 3-deoxy-manno-octulosonate cytidylyltransferase (EC 2.7.7.38), encoded by kdsB [b0918].
- CMP-3-deoxy-D-manno-octulosonate + 2,3,2'3'-Tetrakis(beta-hydroxymyristoyl)-D-glucosaminyl-1,6-beta-D-glucosamine 1,4'-bisphosphate => CMP + H+ + KDO-lipid IV(A) in the cytosol. 3-deoxy-D-manno-octulosonic acid transferase (EC 2.4.99.12), encoded by waaA [b3633].
- CMP-3-deoxy-D-manno-octulosonate + KDO-lipid IV(A) => CMP + H+ + KDO(2)-lipid IV(A) in the cytosol. 3-deoxy-D-manno-octulosonic acid transferase (EC 2.4.99.13), encoded by waaA [b3633].
- Dodecanoyl-ACP (n-C12:0ACP) + KDO(2)-lipid IV(A) => Acyl carrier protein + KDO(2)-lipid IV(A) with laurate in the cytosol. Endotoxin Synthesis (lauroyl transferase) (EC 2.3.1.241), encoded by lpxL [b1054].
- (R)-3-Hydroxytetradecanoyl-[acyl-carrier protein] + UDP-N-acetyl-D-glucosamine <=> Acyl carrier protein + UDP-3-O-(3-hydroxytetradecanoyl)-N-acetylglucosamine in the cytosol. UDP-N-acetylglucosamine acyltransferase (EC 2.3.1.129), encoded by acpP [b1094] and lpxA [b0181].
- H2O + UDP-3-O-(3-hydroxytetradecanoyl)-N-acetylglucosamine => Acetate + UDP-3-O-(3-hydroxytetradecanoyl)-D-glucosamine in the cytosol. UDP-3-O-acetylglucosamine deacetylase (EC 3.5.1.108), encoded by lpxC [b0096].
- (R)-3-Hydroxytetradecanoyl-[acyl-carrier protein] + UDP-3-O-(3-hydroxytetradecanoyl)-D-glucosamine => Acyl carrier protein + H+ + UDP-2,3-bis(3-hydroxytetradecanoyl)glucosamine in the cytosol. UDP-3-O-(3-hydroxymyristoyl)glucosamine acyltransferase (EC 2.3.1.191), encoded by lpxD [b0179].
- 2,3-Bis(3-hydroxytetradecanoyl)-beta-D-glucosaminyl 1-phosphate + UDP-2,3-bis(3-hydroxytetradecanoyl)glucosamine => H+ + Lipid A Disaccharide + UDP in the cytosol. Lipid A disaccaride synthase (EC 2.4.1.182), encoded by lpxB [b0182].
- ATP + Lipid A Disaccharide => ADP + H+ + 2,3,2'3'-Tetrakis(beta-hydroxymyristoyl)-D-glucosaminyl-1,6-beta-D-glucosamine 1,4'-bisphosphate in the cytosol. Tetraacyldisaccharide 4'kinase (EC 2.7.1.130), encoded by lpxK [b0915].
- H2O + UDP-2,3-bis(3-hydroxytetradecanoyl)glucosamine => 2 H+ + 2,3-Bis(3-hydroxytetradecanoyl)-beta-D-glucosaminyl 1-phosphate + UMP in the cytosol. UDP-sugar hydrolase (EC 3.6.1.54), encoded by lpxH [b0524].
- KDO(2)-lipid IV(A) with laurate + Myristoyl-ACP (n-C14:0ACP) => Acyl carrier protein + KDO(2)-lipid (A) in the cytosol. Endotoxin Synthesis (myristoyl transferase) (EC 2.3.1.243), encoded by lpxM [b1855].
- ADP-L-glycero-D-manno-heptose + KDO(2)-lipid (A) => ADP + H+ + Heptosyl-kdo2-lipidA in the cytosol. Heptosyltransferase I (LPS core synthesis) (EC 2.4), encoded by waaC [b3621].
- ADP-L-glycero-D-manno-heptose + Heptosyl-kdo2-lipidA => ADP + H+ + Heptosyl-heptosyl-kdo2-lipidA in the cytosol. Heptosyltransferase II (LPS core synthesis) (EC 2), encoded by waaF [b3620].
- ATP + Heptosyl-heptosyl-kdo2-lipidA => ADP + H+ + Phospho-heptosyl-heptosyl-kdo2-lipidA in the cytosol. LPS heptose kinase I (LPS core synthesis), encoded by waaP [b3630].
- ADP-L-glycero-D-manno-heptose + Phospho-heptosyl-heptosyl-kdo2-lipidA => ADP + H+ + Heptosyl-phospho-heptosyl-heptosyl-kdo2-lipidA in the cytosol. Heptosyltransferase III (LPS core synthesis), encoded by waaQ [b3632].
- ATP + Heptosyl-phospho-heptosyl-heptosyl-kdo2-lipidA => ADP + H+ + Phospho-heptosyl-phospho-heptosyl-heptosyl-kdo2-lipidA in the cytosol. LPS heptose kinase II (LPS core synthesis), encoded by waaY [b3625].
- CMP-3-deoxy-D-manno-octulosonate + Phospho-heptosyl-phospho-heptosyl-heptosyl-kdo2-lipidA => CMP + H+ + Kdo-phospho-heptosyl-phospho-heptosyl-heptosyl-kdo2-lipidA in the cytosol. 3-deoxy-D-manno-octulosonic acid transferase III (LPS core biosynthesis), encoded by waaZ [b3624].
- DTDP-L-rhamnose + Kdo-phospho-heptosyl-phospho-heptosyl-heptosyl-kdo2-lipidA => DTDP + H+ + Inner core oligosaccharide lipid A (E coli) in the cytosol. Rhamnosyltransferase I (LPS core biosynthesis), encoded by waaS [b3629].
- Inner core oligosaccharide lipid A (E coli) + UDPglucose => Glucosyl-inner core oligosaccharide lipid A + H+ + UDP in the cytosol. Glucosyltransferase I (LPS core synthesis), encoded by waaG [b3631].
- Glucosyl-inner core oligosaccharide lipid A + UDPglucose => Galactosyl-glucosyl-inner core oligosaccharide lipid A + H+ + UDP in the cytosol. Galactosyltransferase I (LPS core synthesis), encoded by waaB [b3628].
- Galactosyl-glucosyl-inner core oligosaccharide lipid A + UDPglucose => Glucosyl-galactosyl-glucosyl-inner core oligosaccharide lipid A + H+ + UDP in the cytosol. Glucosyltransferase II (LPS core synthesis), encoded by waaO [b3627].
- Glucosyl-galactosyl-glucosyl-inner core oligosaccharide lipid A + UDPglucose => Glucosyl-glucosyl-galactosyl-glucosyl-inner core oligosaccharide lipid A + H+ + UDP in the cytosol. Glucosyltransferase III (LPS core synthesis), encoded by waaJ [b3626].
- ADP-L-glycero-D-manno-heptose + Glucosyl-glucosyl-galactosyl-glucosyl-inner core oligosaccharide lipid A => ADP + Core oligosaccharide lipid A + H+ in the cytosol. Heptosyltransferase IV (LPS core synthesis) (EC 2.4.1.56), encoded by waaU [b3623].
- ATP [cytosol] + Core oligosaccharide lipid A [cytosol] + H2O [cytosol] => ADP [cytosol] + Core oligosaccharide lipid A [periplasm] + H+ [cytosol] + Phosphate [cytosol]. Core oligosaccharide lipid A transport via ABC system (periplasm), encoded by msbA [b0914].
- ATP [cytosol] + Core oligosaccharide lipid A [periplasm] + H2O [cytosol] => ADP [cytosol] + Core oligosaccharide lipid A [extracellular space] + H+ [cytosol] + Phosphate [cytosol]. Core oligosaccharide lipid A transport via ABC system (periplasm to extracellular), encoded by lptE [b0641] and lptA [b3200] and lptG [b4262] and lptB [b3201] and lptC [b3199] and lptD [b0054] and lptF [b4261].
- Core oligosaccharide lipid A + H+ + Hexadecanoate (n-C16:0) => H2O + Hepta-acylated core oligosaccharide lipid A (E. coli) in the extracellular space. Core oligosaccharide lipid A:hexadecanoate transferase (n-C16:0) (extracellular membrane), encoded by pagP [b0622].
- Core oligosaccharide lipid A + (O16 antigen)x4 undecaprenyl diphosphate => H+ + (O16 antigen)x4 core oligosaccharide lipid A + Undecaprenyl diphosphate in the periplasm. O16 anitgen (x4) ligase (periplasm), encoded by waaL [b3622].
- ATP [cytosol] + H2O [cytosol] + (O16 antigen)x4 core oligosaccharide lipid A [periplasm] => ADP [cytosol] + H+ [cytosol] + (O16 antigen)x4 core oligosaccharide lipid A [extracellular space] + Phosphate [cytosol]. O16 antigen (x4) core oligosaccharide lipid A transport via ABC system (periplasm to extracellular), encoded by lptG [b4262] and lptF [b4261] and lptC [b3199] and lptB [b3201] and lptA [b3200] and lptD [b0054] and lptE [b0641].
- ATP [cytosol] + H2O [cytosol] + KDO(2)-lipid (A) [cytosol] => ADP [cytosol] + H+ [cytosol] + KDO(2)-lipid (A) [periplasm] + Phosphate [cytosol]. Lipid A transport via ABC system (periplasm), encoded by msbA [b0914].
- ATP [cytosol] + H2O [cytosol] + KDO(2)-lipid (A) [periplasm] => ADP [cytosol] + H+ [cytosol] + KDO(2)-lipid (A) [extracellular space] + Phosphate [cytosol]. Lipid A transport via ABC system (periplasm to extracellular), encoded by lptG [b4262] and lptF [b4261] and lptC [b3199] and lptB [b3201] and lptA [b3200] and lptD [b0054] and lptE [b0641].
- H+ + Hexadecanoate (n-C16:0) + KDO(2)-lipid (A) => H2O + Hepta-acylated KDO(2)-lipid (A) in the extracellular space. Lipid A:hexadecanoate transferase (n-C16:0) (extracellular membrane), encoded by pagP [b0622].
- KDO(2)-lipid (A) + Phosphatidylethanolamine (dihexadec-9enoyl, n-C16:1) => 1,2-Diacyl-sn-glycerol (dihexadec-9-enoyl, n-C16:1) + Phosphoethanolamine KDO(2)-lipid (A) in the periplasm. Phosphoethanolamine transferase (c-C16:1), encoded by eptB [b3546].
- ATP [cytosol] + Phosphoethanolamine KDO(2)-lipid (A) [periplasm] + H2O [cytosol] => ADP [cytosol] + Phosphoethanolamine KDO(2)-lipid (A) [extracellular space] + H+ [cytosol] + Phosphate [cytosol]. Phosphoethanolamine lipid A transport via ABC system (periplasm to extracellular), encoded by lptG [b4262] and lptF [b4261] and lptC [b3199] and lptB [b3201] and lptA [b3200] and lptD [b0054] and lptE [b0641].
- KDO(2)-lipid (A) + Phosphatidylethanolamine (dioctadec-11-enoyl, n-C18:1) => 1,2-Diacyl-sn-glycerol (dioctadec-11-enoyl, n-C18:1) + Phosphoethanolamine KDO(2)-lipid (A) in the periplasm. Phosphoethanolamine transferase (c-C16:1), encoded by eptB [b3546].
- Cis-hexadec-9-enoyl-[acyl-carrier protein] (n-C16:1) + KDO(2)-lipid IV(A) => Acyl carrier protein + KDO(2)-lipid IV(A) with palmitoleoyl in the cytosol. Endotoxin Synthesis (palmitoleoyl ACP), encoded by lpxP [b2378].
- KDO(2)-lipid IV(A) with palmitoleoyl + Myristoyl-ACP (n-C14:0ACP) => Acyl carrier protein + Cold adapted KDO(2)-lipid (A) in the cytosol. Endotoxin Synthesis (myristoyl transferase), encoded by lpxM [b1855].
- ATP [cytosol] + H2O [cytosol] + Cold adapted KDO(2)-lipid (A) [cytosol] => ADP [cytosol] + H+ [cytosol] + Cold adapted KDO(2)-lipid (A) [periplasm] + Phosphate [cytosol]. Lipid (cold) A transport via ABC system (periplasm), encoded by msbA [b0914].
- ATP [cytosol] + H2O [cytosol] + Cold adapted KDO(2)-lipid (A) [periplasm] => ADP [cytosol] + H+ [cytosol] + Cold adapted KDO(2)-lipid (A) [extracellular space] + Phosphate [cytosol]. Cold lipid A transport via ABC system (periplasm to extracellular), encoded by lptG [b4262] and lptF [b4261] and lptC [b3199] and lptB [b3201] and lptA [b3200] and lptD [b0054] and lptE [b0641].
- Acetyl-CoA + Rhamanosyl-N-acetylglucosamyl-undecaprenyl diphosphate => O-acetyl-rhamanosyl-N-acetylglucosamyl-undecaprenyl diphosphate + Coenzyme A in the cytosol. Rhamanosyl-N-acetylglucosamyl-undecaprenyl diphosphate O-acetyltransferase (LPS O16 antigen biosynthesis), encoded by wbbJ [b2033].
- O-acetyl-rhamanosyl-N-acetylglucosamyl-undecaprenyl diphosphate + UDPglucose => Glucosyl-O-acetyl-rhamanosyl-N-acetylglucosamyl-undecaprenyl diphosphate + H+ + UDP in the cytosol. Glucosyltransferase I (LPS O16 antigen biosynthesis), encoded by wbbK [b2032].
- Glucosyl-O-acetyl-rhamanosyl-N-acetylglucosamyl-undecaprenyl diphosphate + UDP-D-galacto-1,4-furanose => Galactofuranosyl-glucosyl-O-acetyl-rhamanosyl-N-acetylglucosamyl-undecaprenyl diphosphate + H+ + UDP in the cytosol. Galactofuranosyltransferase (LPS O16 antigen biosynthesis), encoded by wbbI [b2034].
- Galactofuranosyl-glucosyl-O-acetyl-rhamanosyl-N-acetylglucosamyl-undecaprenyl diphosphate + UDPglucose => H+ + O16 antigen undecaprenyl diphosphate + UDP in the cytosol. Glucosyltransferase II (LPS O16 antigen biosynthesis), no gene assigned.
- O16 antigen undecaprenyl diphosphate [cytosol] => O16 antigen undecaprenyl diphosphate [periplasm]. O16 antigen (flippase, cytoplasm to periplasm), encoded by rfbX [b2037].
- 2 O16 antigen undecaprenyl diphosphate => H+ + (O16 antigen)x2 undecaprenyl diphosphate + Undecaprenyl diphosphate in the periplasm. O16 antigen polymerase (periplasm), encoded by wzzB [b2027] and wbbH [b2035].
- (O16 antigen)x2 undecaprenyl diphosphate + O16 antigen undecaprenyl diphosphate => H+ + (O16 antigen)x3 undecaprenyl diphosphate + Undecaprenyl diphosphate in the periplasm. O16 antigen polymerase (periplasm), encoded by wzzB [b2027] and wbbH [b2035].
- (O16 antigen)x3 undecaprenyl diphosphate + O16 antigen undecaprenyl diphosphate => H+ + (O16 antigen)x4 undecaprenyl diphosphate + Undecaprenyl diphosphate in the periplasm. O16 antigen polymerase (periplasm), encoded by wzzB [b2027] and wbbH [b2035].
- Sedoheptulose 7-phosphate => D-Glycero-D-manno-heptose 7-phosphate in the cytosol. Sedoheptulose 7-phosphate isomerase (EC 5.3.1.28), encoded by gmhA [b0222].
- ATP + D-Glycero-D-manno-heptose 7-phosphate => ADP + D-Glycero-D-manno-heptose 1,7-bisphosphate + H+ in the cytosol. D-glycero-D-manno-heptose 7-phosphate kinase, encoded by hldE [b3052].
- D-Glycero-D-manno-heptose 1,7-bisphosphate + H2O => D-Glycero-D-manno-heptose 1-phosphate + Phosphate in the cytosol. D-glycero-D-manno-heptose 1,7-bisphosphate phosphatase, encoded by gmhB [b0200].
- ATP + D-Glycero-D-manno-heptose 1-phosphate + H+ => ADP-D-glycero-D-manno-heptose + Diphosphate in the cytosol. D-glycero-D-manno-hepose 1-phosphate adenyltransferase (EC 2.7.7.70), encoded by hldE [b3052].
- ADP-D-glycero-D-manno-heptose => ADP-L-glycero-D-manno-heptose in the cytosol. ADP-D-glycero-D-manno-heptose epimerase (EC 5.1.3.20), encoded by rfaD [b3619].
- Nicotinamide adenine dinucleotide + UDP-D-glucuronate => CO2 + Nicotinamide adenine dinucleotide - reduced + UDP-4-keto-pyranose in the cytosol. UDP-glucuronate C-4'' decarboxylase (EC 1.1.1.305), encoded by arnA [b2255].
- L-Glutamate + UDP-4-keto-pyranose <=> 2-Oxoglutarate + Uridine 5''-diphospho-{beta}-4-deoxy-4-amino-L-arabinose in the cytosol. UDP-4''-ketopentose:UDP-4-amino-4-deoxy-L-arabinose aminotransferase (EC 2.6.1.87), encoded by arnB [b2253].
- 10-Formyltetrahydrofolate + Uridine 5''-diphospho-{beta}-4-deoxy-4-amino-L-arabinose => H+ + 5,6,7,8-Tetrahydrofolate + Uridine 5''-diphospho-{beta}-4-deoxy-4-formamido-L-arabinose in the cytosol. UDP-L-Ara4N formyltransferase (EC 2.1.2.13), encoded by arnA [b2255].

Genes: entH, lptG, lptF, lptC, lptB, lptA, lptD, lptE, rfaD, lpxT, msbA, waaL, wzzE, wzyE, wzxE, lpxL, lpxM, lpxP, waaB, waaG, waaO, waaJ, hldE, gmhB, waaP, waaY, waaC, waaF, waaQ, waaU, kdsB, kdsC, kdsA, arnT, pagP, lpxB, waaA, waaZ, wzzB, wbbH, wbbJ, rfbX, wbbI, wbbK, eptB, waaS, gmhA, lpxK, lpxD, acpP, lpxA, arnA, arnB, lpxC, arnF, arnE, arnD, arnC, lpxH